One subsystem of EMBL GEMs Clostridium acetobutylicum ATCC 824, a genome-scale metabolic model of Clostridium acetobutylicum ATCC 824: 110 reactions and 51 genes.
The model file names no subsystems; reactions are grouped by the subsystem or pathway that their identifiers have in BiGG, VMH, KEGG or MetaCyc, so a group may be only a fragment of its pathway.

1. 3-oxoacyl-[acyl-carrier-protein] reductase (n-C4:0), EC 1.1.1.100
   Acetoacetyl-ACP + H+ + NADPH <-> (3R)-3-Hydroxyacyl-[acyl-carrier protein] + NADP+  (cytosol)
   Genes: NP_348203.1 or NP_349233.1 or NP_350051.1 or NP_350157.1

2. 3-hydroxyacyl-[acyl-carrier-protein] dehydratase (n-C4:0), EC 4.2.1.58
   (3R)-3-Hydroxyacyl-[acyl-carrier protein] -> But-2-enoyl-[acyl-carrier protein] + H2O  (cytosol)
   Genes: NP_350154.1

3. Enoyl-[acyl-carrier-protein] reductase (NADH) (n-C4:0), EC 2.3.1.-
   But-2-enoyl-[acyl-carrier protein] + H+ + NADH -> Butyryl-ACP (n-C4:0ACP) + NAD+  (cytosol)
   Genes: NP_350159.1

4. 3-oxoacyl-[acyl-carrier-protein] synthase (n-C6:0), EC 2.3.1.86
   Butyryl-ACP (n-C4:0ACP) + H+ + Malonyl-[acyl-carrier protein] -> 3-Oxohexanoyl-[acyl-carrier protein] + Acyl carrier protein + CO2  (cytosol)
   Genes: NP_149252.1 or NP_347450.1 or NP_350156.1

5. 3-oxoacyl-[acyl-carrier-protein] reductase (n-C6:0), EC 2.3.1.86
   3-Oxohexanoyl-[acyl-carrier protein] + H+ + NADPH <-> (R)-3-Hydroxyhexanoyl-[acyl-carrier protein] + NADP+  (cytosol)
   Genes: NP_348203.1 or NP_349233.1 or NP_350051.1 or NP_350157.1

6. 3-hydroxyacyl-[acyl-carrier-protein] dehydratase (n-C6:0), EC 4.2.1.59
   (R)-3-Hydroxyhexanoyl-[acyl-carrier protein] -> H2O + Trans-Hex-2-enoyl-[acyl-carrier protein]  (cytosol)
   Genes: NP_350154.1

7. Enoyl-[acyl-carrier-protein] reductase (NADH) (n-C6:0), EC 2.3.1.-
   H+ + NADH + Trans-Hex-2-enoyl-[acyl-carrier protein] -> Hexanoyl-ACP (n-C6:0ACP) + NAD+  (cytosol)
   Genes: NP_350159.1

8. 3-oxoacyl-[acyl-carrier-protein] synthase (n-C8:0), EC 2.3.1.86
   H+ + Hexanoyl-ACP (n-C6:0ACP) + Malonyl-[acyl-carrier protein] -> 3-Oxooctanoyl-[acyl-carrier protein] + Acyl carrier protein + CO2  (cytosol)
   Genes: NP_149252.1 or NP_347450.1 or NP_350156.1

9. 3-oxoacyl-[acyl-carrier-protein] reductase (n-C8:0), EC 2.3.1.86
   3-Oxooctanoyl-[acyl-carrier protein] + H+ + NADPH <-> (R)-3-Hydroxyoctanoyl-[acyl-carrier protein] + NADP+  (cytosol)
   Genes: NP_348203.1 or NP_349233.1 or NP_350051.1 or NP_350157.1

10. 3-hydroxyacyl-[acyl-carrier-protein] dehydratase (n-C8:0), EC 4.2.1.59
   (R)-3-Hydroxyoctanoyl-[acyl-carrier protein] -> H2O + Trans-Oct-2-enoyl-[acyl-carrier protein]  (cytosol)
   Genes: NP_350154.1

11. Enoyl-[acyl-carrier-protein] reductase (NADH) (n-C8:0), EC 2.3.1.-
   H+ + NADH + Trans-Oct-2-enoyl-[acyl-carrier protein] -> NAD+ + Octanoyl-ACP (n-C8:0ACP)  (cytosol)
   Genes: NP_350159.1

12. 3-oxoacyl-[acyl-carrier-protein] synthase (n-C10:0), EC 2.3.1.86
   H+ + Malonyl-[acyl-carrier protein] + Octanoyl-ACP (n-C8:0ACP) -> 3-Oxodecanoyl-[acyl-carrier protein] + Acyl carrier protein + CO2  (cytosol)
   Genes: NP_149252.1 or NP_347450.1 or NP_350156.1

13. 3-oxoacyl-[acyl-carrier-protein] reductase (n-C10:0), EC 2.3.1.86
   3-Oxodecanoyl-[acyl-carrier protein] + H+ + NADPH <-> (R)-3-Hydroxydecanoyl-[acyl-carrier protein] + NADP+  (cytosol)
   Genes: NP_348203.1 or NP_349233.1 or NP_350051.1 or NP_350157.1

14. 3-hydroxyacyl-[acyl-carrier-protein] dehydratase (n-C10:0), EC 4.2.1.59
   (R)-3-Hydroxydecanoyl-[acyl-carrier protein] -> H2O + Trans-Dec-2-enoyl-[acyl-carrier protein]  (cytosol)
   Genes: NP_350154.1

15. Enoyl-[acyl-carrier-protein] reductase (NADH) (n-C10:0), EC 2.3.1.-
   H+ + NADH + Trans-Dec-2-enoyl-[acyl-carrier protein] -> Decanoyl-ACP (n-C10:0ACP) + NAD+  (cytosol)
   Genes: NP_350159.1

16. 3-oxoacyl-[acyl-carrier-protein] synthase (n-C12:0), EC 2.3.1.86
   Decanoyl-ACP (n-C10:0ACP) + H+ + Malonyl-[acyl-carrier protein] -> 3-Oxododecanoyl-[acyl-carrier protein] + Acyl carrier protein + CO2  (cytosol)
   Genes: NP_149252.1 or NP_347450.1 or NP_350156.1

17. 3-oxoacyl-[acyl-carrier-protein] reductase (n-C12:0), EC 2.3.1.86
   3-Oxododecanoyl-[acyl-carrier protein] + H+ + NADPH <-> (R)-3-Hydroxydodecanoyl-[acyl-carrier protein] + NADP+  (cytosol)
   Genes: NP_348203.1 or NP_349233.1 or NP_350051.1 or NP_350157.1

18. 3-hydroxyacyl-[acyl-carrier-protein] dehydratase (n-C12:0), EC 4.2.1.59
   (R)-3-Hydroxydodecanoyl-[acyl-carrier protein] -> H2O + Trans-Dodec-2-enoyl-[acyl-carrier protein]  (cytosol)
   Genes: NP_350154.1

19. Enoyl-[acyl-carrier-protein] reductase (NADH) (n-C12:0), EC 2.3.1.-
   H+ + NADH + Trans-Dodec-2-enoyl-[acyl-carrier protein] -> Dodecanoyl-ACP (n-C12:0ACP) + NAD+  (cytosol)
   Genes: NP_350159.1

20. 3-oxoacyl-[acyl-carrier-protein] synthase (n-C14:0), EC 2.3.1.86
   Dodecanoyl-ACP (n-C12:0ACP) + H+ + Malonyl-[acyl-carrier protein] -> 3-Oxotetradecanoyl-[acyl-carrier protein] + Acyl carrier protein + CO2  (cytosol)
   Genes: NP_149252.1 or NP_347450.1 or NP_350156.1

21. 3-oxoacyl-[acyl-carrier-protein] reductase (n-C14:0), EC 2.3.1.86
   3-Oxotetradecanoyl-[acyl-carrier protein] + H+ + NADPH <-> (R)-3-Hydroxytetradecanoyl-[acyl-carrier protein] + NADP+  (cytosol)
   Genes: NP_348203.1 or NP_349233.1 or NP_350051.1 or NP_350157.1

22. 3-hydroxyacyl-[acyl-carrier-protein] dehydratase (n-C14:0), EC 4.2.1.59
   (R)-3-Hydroxytetradecanoyl-[acyl-carrier protein] -> H2O + Trans-Tetradec-2-enoyl-[acyl-carrier protein]  (cytosol)
   Genes: NP_350154.1

23. Enoyl-[acyl-carrier-protein] reductase (NADH) (n-C14:0), EC 2.3.1.-
   H+ + NADH + Trans-Tetradec-2-enoyl-[acyl-carrier protein] -> Myristoyl-ACP (n-C14:0ACP) + NAD+  (cytosol)
   Genes: NP_350159.1

24. 3-oxoacyl-[acyl-carrier-protein] synthase (n-C16:0), EC 2.3.1.86
   H+ + Malonyl-[acyl-carrier protein] + Myristoyl-ACP (n-C14:0ACP) -> 3-Oxohexadecanoyl-[acyl-carrier protein] + Acyl carrier protein + CO2  (cytosol)
   Genes: NP_149252.1 or NP_347450.1 or NP_350156.1

25. 3-oxoacyl-[acyl-carrier-protein] reductase (n-C16:0), EC 2.3.1.86
   3-Oxohexadecanoyl-[acyl-carrier protein] + H+ + NADPH <-> R-3-hydroxypalmitoyl-[acyl-carrier protein] + NADP+  (cytosol)
   Genes: NP_348203.1 or NP_349233.1 or NP_350051.1 or NP_350157.1

26. 3-hydroxyacyl-[acyl-carrier-protein] dehydratase (n-C16:0), EC 4.2.1.59
   R-3-hydroxypalmitoyl-[acyl-carrier protein] -> H2O + Trans-Hexadec-2-enoyl-[acyl-carrier protein]  (cytosol)
   Genes: NP_350154.1

27. Enoyl-[acyl-carrier-protein] reductase (NADH) (n-C16:0), EC 1.3.1.9
   H+ + NADH + Trans-Hexadec-2-enoyl-[acyl-carrier protein] -> NAD+ + Palmitoyl-ACP (n-C16:0ACP)  (cytosol)
   Genes: NP_350159.1

28. 3-oxoacyl-[acyl-carrier-protein] synthase (n-C18:0), EC 2.3.1.41
   H+ + Malonyl-[acyl-carrier protein] + Palmitoyl-ACP (n-C16:0ACP) -> 3-Oxooctadecanoyl-[acyl-carrier protein] + Acyl carrier protein + CO2  (cytosol)
   Genes: NP_149252.1 or NP_347450.1 or NP_350156.1

29. 3-oxoacyl-[acyl-carrier-protein] reductase (n-C18:0), EC 1.1.1.100
   3-Oxooctadecanoyl-[acyl-carrier protein] + H+ + NADPH <-> (R)-3-Hydroxyoctadecanoyl-[acyl-carrier protein] + NADP+  (cytosol)
   Genes: NP_348203.1 or NP_349233.1 or NP_350051.1 or NP_350157.1

30. 3-hydroxyacyl-[acyl-carrier-protein] dehydratase (n-C18:0), EC 4.2.1.61
   (R)-3-Hydroxyoctadecanoyl-[acyl-carrier protein] -> H2O + Trans-octadec-2-enoyl-[acyl-carrier protein]  (cytosol)
   Genes: NP_350154.1

31. Enoyl-[acyl-carrier-protein] reductase (NADH) (n-C18:0), EC 1.3.1.9
   H+ + NADH + Trans-octadec-2-enoyl-[acyl-carrier protein] -> NAD+ + Octadecanoyl-ACP (n-C18:0ACP)  (cytosol)
   Genes: NP_350159.1

32. Acyl-[acyl-carrier-protein] synthetase (n-C14:0), EC 6.2.1.20
   Acyl carrier protein + ATP + Tetradecanoate (n-C14:0) -> AMP + Myristoyl-ACP (n-C14:0ACP) + Diphosphate  (cytosol)
   Genes: NP_347098.1

33. Acyl-[acyl-carrier-protein] synthetase  (n-C14:1), EC 6.2.1.20
   Acyl carrier protein + ATP + Tetradecenoate (n-C14:1) -> AMP + Diphosphate + Cis-tetradec-7-enoyl-[acyl-carrier protein] (n-C14:1)  (cytosol)
   Genes: NP_347098.1

34. 3-oxoacyl-[acyl-carrier-protein] synthase (n-C16:1), EC 2.3.1.41
   H+ + Malonyl-[acyl-carrier protein] + Cis-tetradec-7-enoyl-[acyl-carrier protein] (n-C14:1) -> 3-oxo-cis-palm-9-eoyl-[acyl-carrier protein] + Acyl carrier protein + CO2  (cytosol)
   Genes: NP_149252.1 or NP_347450.1 or NP_350156.1

35. 3-oxoacyl-[acyl-carrier-protein] reductase (n-C16:1), EC 1.1.1.100
   3-oxo-cis-palm-9-eoyl-[acyl-carrier protein] + H+ + NADPH -> (R)-3-hydroxy-cis-palm-9-eoyl-[acyl-carrier protein] + NADP+  (cytosol)
   Genes: NP_348203.1 or NP_349233.1 or NP_350051.1 or NP_350157.1

36. 3-hydroxyacyl-[acyl-carrier-protein] dehydratase (n-C16:1), EC 4.2.1.61
   (R)-3-hydroxy-cis-palm-9-eoyl-[acyl-carrier protein] -> H2O + Trans-3-cis-9-palmitoleoyl-[acyl-carrier protein]  (cytosol)
   Genes: NP_350154.1

37. Enoyl-[acyl-carrier-protein] reductase (NADH) (n-C16:1), EC 1.3.1.9
   H+ + NADH + Trans-3-cis-9-palmitoleoyl-[acyl-carrier protein] -> Cis-hexadec-9-enoyl-[acyl-carrier protein] (n-C16:1) + NAD+  (cytosol)
   Genes: NP_350159.1

38. 3-oxoacyl-[acyl-carrier-protein] synthase (n-C18:1), EC 2.3.1.179
   H+ + Cis-hexadec-9-enoyl-[acyl-carrier protein] (n-C16:1) + Malonyl-[acyl-carrier protein] -> 3-oxo-cis-vacc-11-enoyl-[acyl-carrier protein] + Acyl carrier protein + CO2  (cytosol)
   Genes: NP_149252.1 or NP_347450.1 or NP_350156.1

39. 3-oxoacyl-[acyl-carrier-protein] reductase (n-C18:1), EC 1.1.1.100
   3-oxo-cis-vacc-11-enoyl-[acyl-carrier protein] + H+ + NADPH -> (R)-3-hydroxy-cis-vacc-11-enoyl-[acyl-carrier protein] + NADP+  (cytosol)
   Genes: NP_348203.1 or NP_349233.1 or NP_350051.1 or NP_350157.1

40. 3-hydroxyacyl-[acyl-carrier-protein] dehydratase (n-C18:1), EC 4.2.1.61
   (R)-3-hydroxy-cis-vacc-11-enoyl-[acyl-carrier protein] -> H2O + Trans-3-cis-11-vacceoyl-[acyl-carrier protein]  (cytosol)
   Genes: NP_350154.1

41. Enoyl-[acyl-carrier-protein] reductase (NADH) (n-C18:1), EC 1.3.1.9
   H+ + NADH + Trans-3-cis-11-vacceoyl-[acyl-carrier protein] -> NAD+ + Cis-octadec-11-enoyl-[acyl-carrier protein] (n-C18:1)  (cytosol)
   Genes: NP_350159.1

42. Acyl-[acyl-carrier-protein] synthetase  (n-C16:0), EC 6.2.1.20
   Acyl carrier protein + ATP + Hexadecanoate (n-C16:0) -> AMP + Palmitoyl-ACP (n-C16:0ACP) + Diphosphate  (cytosol)
   Genes: NP_347098.1

43. Acyl-[acyl-carrier-protein] synthetase  (n-C16:1)
   Acyl carrier protein + ATP + Hexadecenoate (n-C16:1) -> AMP + Cis-hexadec-9-enoyl-[acyl-carrier protein] (n-C16:1) + Diphosphate  (cytosol)
   Genes: NP_347098.1

44. Acyl-[acyl-carrier-protein] synthetase  (n-C18:1)
   Acyl carrier protein + ATP + Octadecenoate (n-C18:1) -> AMP + Cis-octadec-11-enoyl-[acyl-carrier protein] (n-C18:1) + Diphosphate  (cytosol)
   Genes: NP_347098.1

45. Acyl-[acyl-carrier-protein] synthetase  (n-C18:0), EC 6.2.1.20
   Acyl carrier protein + ATP + Octadecanoate (n-C18:0) -> AMP + Octadecanoyl-ACP (n-C18:0ACP) + Diphosphate  (cytosol)
   Genes: NP_347098.1

46. Acyl-[acyl-carrier-protein] synthetase  (n-C12:0), EC 6.2.1.
   Acyl carrier protein + ATP + Dodecanoate (n-C12:0) -> AMP + Dodecanoyl-ACP (n-C12:0ACP) + Diphosphate  (cytosol)
   Genes: NP_347098.1

47. Acyl-[acyl-carrier-protein] synthetase  (n-C10:0), EC 6.2.1.20
   Acyl carrier protein + ATP + Decanoate (n-C10:0) -> AMP + Decanoyl-ACP (n-C10:0ACP) + Diphosphate  (cytosol)
   Genes: NP_347098.1

48. Fatty-acyl-ACP hydrolase, EC 3.1.2.21
   Decanoyl-ACP (n-C10:0ACP) + H2O -> Acyl carrier protein + Decanoate (n-C10:0) + H+  (cytosol)

49. Acyl-[acyl-carrier-protein] synthetase  (n-C8:0), EC 6.2.1.
   Acyl carrier protein + ATP + Octanoate (n-C8:0) -> AMP + Octanoyl-ACP (n-C8:0ACP) + Diphosphate  (cytosol)
   Genes: NP_347098.1

50. Fatty-acyl-ACP hydrolase, EC 3.1.2.21
   H2O + Octanoyl-ACP (n-C8:0ACP) -> Acyl carrier protein + H+ + Octanoate (n-C8:0)  (cytosol)

51. Trans-2-decenoyl-ACP isomerase
   Trans-Dec-2-enoyl-[acyl-carrier protein] <-> Cis-dec-3-enoyl-[acyl-carrier protein] (n-C10:1)  (cytosol)

52. 3-oxoacyl-[acyl-carrier-protein] synthase (n-C12:1), EC 2.3.1.41
   Cis-dec-3-enoyl-[acyl-carrier protein] (n-C10:1) + H+ + Malonyl-[acyl-carrier protein] -> 3-oxo-cis-dodec-5-enoyl-[acyl-carrier protein] + Acyl carrier protein + CO2  (cytosol)
   Genes: NP_149252.1 or NP_347450.1 or NP_350156.1

53. 3-oxoacyl-[acyl-carrier-protein] reductase (n-C12:1), EC 1.1.1.100
   3-oxo-cis-dodec-5-enoyl-[acyl-carrier protein] + H+ + NADPH -> (R)-3-hydroxy-cis-dodec-5-enoyl-[acyl-carrier protein] + NADP+  (cytosol)
   Genes: NP_348203.1 or NP_349233.1 or NP_350051.1 or NP_350157.1

54. 3-hydroxyacyl-[acyl-carrier-protein] dehydratase (n-C12:1), EC 4.2.1.61
   (R)-3-hydroxy-cis-dodec-5-enoyl-[acyl-carrier protein] -> H2O + Trans-3-cis-5-dodecenoyl-[acyl-carrier protein]  (cytosol)
   Genes: NP_350154.1

55. Enoyl-[acyl-carrier-protein] reductase (NADH) (n-C12:1), EC 1.3.1.9
   H+ + NADH + Trans-3-cis-5-dodecenoyl-[acyl-carrier protein] -> Cis-dodec-5-enoyl-[acyl-carrier protein] (n-C12:1) + NAD+  (cytosol)
   Genes: NP_350159.1

56. 3-oxoacyl-[acyl-carrier-protein] synthase (n-C14:1), EC 2.3.1.41
   Cis-dodec-5-enoyl-[acyl-carrier protein] (n-C12:1) + H+ + Malonyl-[acyl-carrier protein] -> 3-oxo-cis-myristol-7-eoyl-[acyl-carrier protein] + Acyl carrier protein + CO2  (cytosol)
   Genes: NP_149252.1 or NP_347450.1 or NP_350156.1

57. 3-oxoacyl-[acyl-carrier-protein] reductase (n-C14:1), EC 1.1.1.100
   3-oxo-cis-myristol-7-eoyl-[acyl-carrier protein] + H+ + NADPH -> (R)-3-hydroxy-cis-myristol-7-eoyl-[acyl-carrier protein] + NADP+  (cytosol)
   Genes: NP_348203.1 or NP_349233.1 or NP_350051.1 or NP_350157.1

58. 3-hydroxyacyl-[acyl-carrier-protein] dehydratase (n-C14:1), EC 4.2.1.61
   (R)-3-hydroxy-cis-myristol-7-eoyl-[acyl-carrier protein] -> H2O + Trans-3-cis-7-myristoleoyl-[acyl-carrier protein]  (cytosol)
   Genes: NP_350154.1

59. Enoyl-[acyl-carrier-protein] reductase (NADH) (n-C14:1), EC 1.3.1.9
   H+ + NADH + Trans-3-cis-7-myristoleoyl-[acyl-carrier protein] -> NAD+ + Cis-tetradec-7-enoyl-[acyl-carrier protein] (n-C14:1)  (cytosol)
   Genes: NP_350159.1

60. D-alanine-D-alanine ligase (reversible), EC 6.3.2.4
   2 D-Alanine + ATP <-> ADP + D-Alanyl-D-alanine + H+ + Phosphate  (cytosol)
   Genes: NP_348743.1 or NP_349497.1

61. UDP-N-acetylmuramoyl-L-alanyl-D-glutamyl-meso-2,6-diaminopimeloyl-D-alanyl-D-alanine synthetase, EC 6.3.2.10
   D-Alanyl-D-alanine + ATP + UDP-N-acetylmuramoyl-L-alanyl-D-gamma-glutamyl-meso-2,6-diaminopimelate -> ADP + H+ + Phosphate + UDP-N-acetylmuramoyl-L-alanyl-D-glutamyl-meso-2,6-diaminopimeloyl-D-alanyl-D-alanine  (cytosol)
   Genes: NP_348746.1

62. Phospho-N-acetylmuramoyl-pentapeptide-transferase (meso-2,6-diaminopimelate), EC 2.7.8.13
   Undecaprenyl phosphate + UDP-N-acetylmuramoyl-L-alanyl-D-glutamyl-meso-2,6-diaminopimeloyl-D-alanyl-D-alanine -> Undecaprenyl-diphospho-N-acetylmuramoyl-L-alanyl-D-glutamyl-meso-2,6-diaminopimeloyl-D-alanyl-D-alanine + UMP  (cytosol)
   Genes: NP_348745.1

63. UDP-N-acetylglucosamine-N-acetylmuramyl-(pentapeptide)pyrophosphoryl-undecaprenol N-acetylglucosamine transferase, EC 2.4.1.227
   UDP-N-acetyl-D-glucosamine + Undecaprenyl-diphospho-N-acetylmuramoyl-L-alanyl-D-glutamyl-meso-2,6-diaminopimeloyl-D-alanyl-D-alanine -> H+ + Undecaprenyl-diphospho-N-acetylmuramoyl-(N-acetylglucosamine)-L-ala-D-glu-meso-2,6-diaminopimeloyl-D-ala-D-ala + UDP  (cytosol)
   Genes: NP_348848.1 or NP_349499.1

64. PBP substrate translocator
   Undecaprenyl-diphospho-N-acetylmuramoyl-(N-acetylglucosamine)-L-ala-D-glu-meso-2,6-diaminopimeloyl-D-ala-D-ala [cytosol] <-> Undecaprenyl-diphospho-N-acetylmuramoyl-(N-acetylglucosamine)-L-ala-D-glu-meso-2,6-diaminopimeloyl-D-ala-D-ala [extracellular space]
   Genes: NP_348742.1

65. Murein polymerizing transglycosylase 2 (three linked units)
   Two linked disacharide pentapeptide murein units (uncrosslinked, middle of chain) + Undecaprenyl-diphospho-N-acetylmuramoyl-(N-acetylglucosamine)-L-ala-D-glu-meso-2,6-diaminopimeloyl-D-ala-D-ala -> H+ + Three linked disacharide pentapeptide murein units (uncrosslinked, middle of chain) + Undecaprenyl diphosphate  (extracellular space)
   Genes: NP_348917.1

66. Murein crosslinking transpeptidase 1A:(A2pm->D-ala) (periplasm)
   Three linked disacharide pentapeptide murein units (uncrosslinked, middle of chain) -> 2 D-Alanine + Three disacharide linked murein units (pentapeptide crosslinked tetrapeptide (A2pm->D-ala) tetrapeptide corsslinked tetrapeptide (A2pm->D-ala)) (middle of chain)  (extracellular space)
   Genes: NP_347877.1 or NP_348917.1

67. Murein D,D-carboxypeptidase (murein5px4px4p) (periplasm), EC 3.4.16.4
   H2O + Three disacharide linked murein units (pentapeptide crosslinked tetrapeptide (A2pm->D-ala) tetrapeptide corsslinked tetrapeptide (A2pm->D-ala)) (middle of chain) -> D-Alanine + Three disacharide linked murein units (tetrapeptide crosslinked tetrapeptide (A2pm->D-ala) & tetrapeptide corsslinked tetrapeptide (A2pm->D-ala)) (middle of chain)  (extracellular space)
   Genes: NP_348676.1 or NP_348682.1

68. Undecaprenyl-diphosphatase (periplasm)
   H2O + Undecaprenyl diphosphate -> H+ + Phosphate + Undecaprenyl phosphate  (extracellular space)
   Genes: NP_347599.1

69. Murein polymerizing transglycosylase
   2 Undecaprenyl-diphospho-N-acetylmuramoyl-(N-acetylglucosamine)-L-ala-D-glu-meso-2,6-diaminopimeloyl-D-ala-D-ala -> 2 H+ + Two linked disacharide pentapeptide murein units (uncrosslinked, middle of chain) + 2 Undecaprenyl diphosphate  (extracellular space)
   Genes: NP_348917.1

70. Murein crosslinking transpeptidase 1A:(A2pm->D-ala) (periplasm)
   Two linked disacharide pentapeptide murein units (uncrosslinked, middle of chain) -> D-Alanine + Two disacharide linked murein units, pentapeptide crosslinked tetrapeptide (A2pm->D-ala) (middle of chain)  (extracellular space)
   Genes: NP_347877.1 or NP_348917.1

71. Murein D,D-carboxypeptidase (murein5px4p) (periplasm), EC 3.4.16.4
   H2O + Two disacharide linked murein units, pentapeptide crosslinked tetrapeptide (A2pm->D-ala) (middle of chain) -> D-Alanine + Two disacharide linked murein units, tetrapeptide corsslinked tetrapeptide (A2pm->D-ala) (middle of chain)  (extracellular space)
   Genes: NP_348676.1 or NP_348682.1

72. Murein crosslinking transpeptidase 1B:(A2pm->A2pm) (periplasm)
   Two linked disacharide pentapeptide murein units (uncrosslinked, middle of chain) -> D-Alanyl-D-alanine + Two disacharide linked murein units, pentapeptide corsslinked tripeptide (A2pm->A2pm) (middle of chain)  (extracellular space)
   Genes: NP_348917.1

73. Murein D,D-carboxypeptidase (murein5p5p) (periplasm), EC 3.4.16.4
   H2O + Two linked disacharide pentapeptide murein units (uncrosslinked, middle of chain) -> D-Alanine + Two linked disacharide pentapeptide and tetrapeptide murein units (uncrosslinked, middle of chain)  (extracellular space)
   Genes: NP_348676.1 or NP_348682.1

74. Murein D,D-carboxypeptidase (murein5p4p) (periplasm), EC 3.4.16.4
   H2O + Two linked disacharide pentapeptide and tetrapeptide murein units (uncrosslinked, middle of chain) -> D-Alanine + Two linked disacharide tetrapeptide murein units (uncrosslinked, middle of chain)  (extracellular space)
   Genes: NP_348676.1 or NP_348682.1

75. Ethanolamine ammonia-lyase, EC 4.3.1.7
   Ethanolamine -> Acetaldehyde + Ammonium  (cytosol)
   Genes: NP_349323.1 and NP_349324.1

76. Fatty-acid-CoA thioesterase (hexanoate)
   H2O + Hexanoyl-CoA (n-C6:0CoA) -> CoA + H+ + Hexanoate (n-C6:0)  (cytosol)

77. Fatty-acid-CoA ligase (tetradecenoate transport via vectoral Co-A coupling)
   ATP [cytosol] + CoA [cytosol] + H+ [periplasm] + Tetradecenoate (n-C14:1) [periplasm] -> AMP [cytosol] + H+ [cytosol] + Diphosphate [cytosol] + Tetradecenoyl-CoA (n-C14:1CoA) [cytosol]

78. Fatty-acid-CoA thioesterase (tetradecenoate)
   H2O + Tetradecenoyl-CoA (n-C14:1CoA) -> CoA + H+ + Tetradecenoate (n-C14:1)  (cytosol)

79. Fatty-acid-CoA ligase (hexadecenoate transport via vectoral Co-A coupling)
   ATP [cytosol] + CoA [cytosol] + H+ [periplasm] + Hexadecenoate (n-C16:1) [periplasm] -> AMP [cytosol] + H+ [cytosol] + Hexadecenoyl-CoA (n-C16:1CoA) [cytosol] + Diphosphate [cytosol]

80. Fatty-acid-CoA thioesterase (hexadecenoate)
   H2O + Hexadecenoyl-CoA (n-C16:1CoA) -> CoA + H+ + Hexadecenoate (n-C16:1)  (cytosol)

81. Glucosamine-1-phosphate N-acetyltransferase, EC 2.3.1.157
   Acetyl-CoA + D-Glucosamine 1-phosphate -> N-Acetyl-D-glucosamine 1-phosphate + CoA + H+  (cytosol)
   Genes: NP_349818.1

82. UDP-N-acetylglucosamine diphosphorylase, EC 2.7.7.23
   N-Acetyl-D-glucosamine 1-phosphate + H+ + UTP -> Diphosphate + UDP-N-acetyl-D-glucosamine  (cytosol)
   Genes: NP_349818.1

83. UDP-N-acetylglucosamine 1-carboxyvinyltransferase, EC 2.5.1.7
   Phosphoenolpyruvate + UDP-N-acetyl-D-glucosamine -> Phosphate + UDP-N-acetyl-3-O-(1-carboxyvinyl)-D-glucosamine  (cytosol)
   Genes: NP_349465.1 or NP_350124.1

84. UDP-N-acetylenolpyruvoylglucosamine reductase, EC 1.3.1.98
   H+ + NADPH + UDP-N-acetyl-3-O-(1-carboxyvinyl)-D-glucosamine -> NADP+ + UDP-N-acetylmuramate  (cytosol)
   Genes: NP_347150.1

85. UDP-N-acetylmuramoyl-L-alanine synthetase, EC 6.3.2.8
   L-Alanine + ATP + UDP-N-acetylmuramate -> ADP + H+ + Phosphate + UDP-N-acetylmuramoyl-L-alanine  (cytosol)
   Genes: NP_349821.1

86. UDP-N-acetylmuramoyl-L-alanyl-D-glutamate synthetase, EC 6.3.2.9
   ATP + D-Glutamate + UDP-N-acetylmuramoyl-L-alanine -> ADP + H+ + Phosphate + UDP-N-acetylmuramoyl-L-alanyl-D-glutamate  (cytosol)
   Genes: NP_349791.1

87. UDP-N-acetylmuramoyl-L-alanyl-D-glutamyl-meso-2,6-diaminopimelate synthetase, EC 6.3.2.13
   Meso-2,6-Diaminoheptanedioate + ATP + UDP-N-acetylmuramoyl-L-alanyl-D-glutamate -> ADP + H+ + Phosphate + UDP-N-acetylmuramoyl-L-alanyl-D-gamma-glutamyl-meso-2,6-diaminopimelate  (cytosol)
   Genes: NP_347598.1 or NP_348747.1

88. Alpha-D-glucose cytidylyltransferase, EC 2.7.7.33
   CTP + D-Glucose 1-phosphate + H+ <-> Diphosphate + CDP-glucose  (cytosol)

89. CDP glucose 4 6 dehydratase, EC 4.2.1.45
   CDP-glucose -> H2O + CDP-4-dehydro-6-deoxy-D-glucose  (cytosol)

90. CDP 4 dehydro 6 deoxyglucose reductase
   H+ + NADH + CDP-4-dehydro-6-deoxy-D-glucose -> H2O + NAD+ + CDP-4-dehydro-3-6-dideoxy-D-glucose  (cytosol)

91. CDP abequose synthase
   H+ + NADH + CDP-4-dehydro-3-6-dideoxy-D-glucose -> NAD+ + CDP-abequose  (cytosol)

92. Abequosyl transferase
   CDP-abequose + Undecaprenyl diphosphate galactose-rhamnose-mannose -> CDP + H+ + Undecaprenyl diphosphate galactose-rhamnose-mannose-abequose  (cytosol)

93. O-antigen Acetyl-Transferase
   Acetyl-CoA + Undecaprenyl diphosphate galactose-rhamnose-mannose-abequose -> CoA + Undecaprenyl diphosphate galactose-rhamnose-mannose-abequose-acetyl  (cytosol)

94. Glucose-1-phosphate thymidylyltransferase, EC 2.7.7.24
   DTTP + D-Glucose 1-phosphate + H+ -> DTDPglucose + Diphosphate  (cytosol)
   Genes: NP_348945.1 or NP_348949.1

95. DTDPglucose 4,6-dehydratase, EC 4.2.1.46
   DTDPglucose -> DTDP-4-dehydro-6-deoxy-D-glucose + H2O  (cytosol)
   Genes: NP_347430.1 or NP_348784.1 or NP_348811.1 or NP_348948.1

96. DTDP-4-dehydrorhamnose 3,5-epimerase, EC 5.1.3.13
   DTDP-4-dehydro-6-deoxy-D-glucose -> DTDP-4-dehydro-6-deoxy-L-mannose  (cytosol)
   Genes: NP_348947.1

97. DTDP-4-dehydrorhamnose reductase, EC 1.1.1.133
   DTDP-4-dehydro-6-deoxy-L-mannose + H+ + NADPH -> DTDP-L-rhamnose + NADP+  (cytosol)
   Genes: NP_149285.1

98. Rhamnosyl transferase
   DTDP-L-rhamnose + Undecaprenyl diphosphate galactose -> DTDP + H+ + Undecaprenyl diphosphate galactose-rhamnose  (cytosol)

99. Mannosyl transferase
   GDP-D-mannose + Undecaprenyl diphosphate galactose-rhamnose -> GDP + H+ + Undecaprenyl diphosphate galactose-rhamnose-mannose  (cytosol)

100. UTP-glucose-1-phosphate uridylyltransferase (irreversible), EC 2.7.7.9
   D-Glucose 1-phosphate + H+ + UTP -> Diphosphate + UDPglucose  (cytosol)
   Genes: NP_348867.1 or NP_348951.1

101. UDPglucose 6-dehydrogenase, EC 1.1.1.22
   H2O + 2 NAD+ + UDPglucose -> 3 H+ + 2 NADH + UDP-D-glucuronate  (cytosol)
   Genes: NP_349902.1

102. Glutamine-fructose-6-phosphate transaminase, EC 2.6.1.16
   D-Fructose 6-phosphate + L-Glutamine -> D-Glucosamine 6-phosphate + L-Glutamate  (cytosol)
   Genes: NP_346802.1 or NP_346833.1

103. Phosphoglucosamine mutase, EC 5.4.2.10
   D-Glucosamine 1-phosphate <-> D-Glucosamine 6-phosphate  (cytosol)
   Genes: NP_347124.1

104. Glutamate racemase, EC 5.1.1.3
   D-Glutamate <-> L-Glutamate  (cytosol)
   Genes: NP_349844.1

105. Murein D,D-carboxypeptidase (murein5p3p) (periplasm), EC 3.4.16.4
   H2O + Two linked disacharide pentapeptide and tripeptide murein units (uncrosslinked, middle of chain) -> D-Alanine + Two linked disacharide tetrapeptide and tripeptide murein units (uncrosslinked, middle of chain)  (extracellular space)
   Genes: NP_348676.1 or NP_348682.1

106. Myo-inositol 1-phosphatase, EC 3.1.3.25
   H2O + 1D-myo-Inositol 1-phosphate -> Myo-Inositol + Phosphate  (cytosol)

107. Undecaprenyl-diphosphatase
   H2O + Undecaprenyl diphosphate -> H+ + Phosphate + Undecaprenyl phosphate  (cytosol)
   Genes: NP_347141.1 or NP_347599.1 or NP_349149.1

108. Undecaprenol-phosphate galactosephosphotransferase
   2 H+ + Undecaprenyl phosphate + UDPgalactose -> UMP + Undecaprenyl diphosphate galactose  (cytosol)

109. GDP-mannose phyrophosphatase, EC 3.6.1.21
   GDP-D-mannose + H2O -> GMP + 2 H+ + D-Mannose 1-phosphate  (cytosol)

110. Mannose-1-phosphate guanylyltransferase (GDP), EC 2.7.7.22
   GDP + H+ + D-Mannose 1-phosphate -> GDP-D-mannose + Phosphate  (cytosol)
   Genes: NP_349570.1 or NP_349656.1

Genes: NP_350154.1, NP_348203.1, NP_349233.1, NP_350051.1, NP_350157.1, NP_149252.1, NP_347450.1, NP_350156.1, NP_347098.1, NP_348743.1, NP_349497.1, NP_350159.1, NP_349323.1, NP_349324.1, NP_349818.1, NP_348945.1, NP_348949.1, NP_348867.1, NP_348951.1, NP_346802.1, NP_346833.1, NP_349844.1, NP_349570.1, NP_349656.1, NP_347877.1, NP_348917.1, NP_348676.1, NP_348682.1, NP_348745.1, NP_347124.1, NP_348947.1, NP_149285.1, NP_347430.1, NP_348784.1, NP_348811.1, NP_348948.1, NP_347598.1, NP_348747.1, NP_348742.1, NP_349465.1, NP_350124.1, NP_348848.1, NP_349499.1, NP_349791.1, NP_349821.1, NP_347150.1, NP_347141.1, NP_347599.1, NP_349149.1, NP_349902.1, NP_348746.1

Subsystem: Cell Envelope Biosynthesis